filtered-Reactions.tbl (DriesClose/Validation-PaRMMoSaHN): TCA cycle VI (Helicobacter)
Organism: an organism or community that the file does not name
9 reactions and 4 genes.

1. acetyl-CoA:oxaloacetate C-acetyltransferase (thioester-hydrolysing), EC 2.3.3.3, 2.3.3.16, 2.3.3.1, 4.1.3.7
   H2O + Acetyl-CoA + Oxaloacetate → H+ + CoA + Citrate  (cytosol)
   Genes: BCPNCO_05135

2. citrate hydroxymutase, EC 4.2.1.3, 4.2.1.4
   Citrate ⇌ Isocitrate  (cytosol)
   Genes: BCPNCO_05140

3. isocitrate hydro-lyase (cis-aconitate-forming), EC 4.2.1.3, 4.2.1.4
   Isocitrate ⇌ H2O + cis-Aconitate  (cytosol)
   Genes: BCPNCO_05140

4. citrate hydro-lyase (cis-aconitate-forming), EC 4.2.1.3, 4.2.1.4
   Citrate ⇌ H2O + cis-Aconitate  (cytosol)
   Genes: BCPNCO_05140

5. isocitrate hydro-lyase (cis-aconitate-forming), EC 4.2.1.3, 4.2.1.4
   D-threo-Isocitric acid ⇌ H2O + cis-Aconitate  (cytosol)
   Genes: BCPNCO_05140

6. isocitrate hydro-lyase (cis-aconitate-forming), EC 4.2.1.3, 4.2.1.4
   D-erythro-Isocitric acid ⇌ H2O + cis-Aconitate  (cytosol)
   Genes: BCPNCO_05140

7. citrate hydroxymutase, EC 4.2.1.3, 4.2.1.4
   Citrate ⇌ D-threo-Isocitric acid  (cytosol)
   Genes: BCPNCO_05140

8. citrate hydroxymutase, EC 4.2.1.3, 4.2.1.4
   Citrate ⇌ D-erythro-Isocitric acid  (cytosol)
   Genes: BCPNCO_05140

9. (S)-malate hydro-lyase (fumarate-forming), EC 4.2.1.2
   L-Malate ⇌ H2O + Fumarate  (cytosol)
   Genes: BCPNCO_01520 or BCPNCO_08550